Path2Models BMID000000142788: Fructose and mannose metabolism
Organism: Bordetella bronchiseptica 253
9 reactions and 6 genes.
The model assigns no subsystems; reactions are grouped by the KEGG pathway of their KEGG reaction, so a group may be only a fragment of its pathway. Arrows are two-way because the pipeline did not curate directions.

- D-fructofuranose 1,6-bisphosphate(4-) <=> D-glyceraldehyde 3-phosphate + glycerone phosphate in the intracellular. D-fructose-1,6-bisphosphate D-glyceraldehyde-3-phosphate-lyase (glycerone-phosphate-forming) (EC 4.1.2.13), encoded by BN112_2051.
- glycerone phosphate <=> D-glyceraldehyde 3-phosphate in the intracellular. D-glyceraldehyde-3-phosphate aldose-ketose-isomerase (EC 5.3.1.1), encoded by BN112_4539.
- D-glyceraldehyde + glycerone phosphate <=> D-fructofuranose 1-phosphate(2-) in the intracellular. D-Fructose 1-phosphate D-glyceraldehyde-3-phosphate-lyase (EC 4.1.2.13), encoded by BN112_2051.
- (S)-lactaldehyde + glycerone phosphate <=> L-fuculose 1-phosphate(2-) in the intracellular. L-Fuculose-1-phosphate lactaldehyde-lyase (EC 4.1.2.17), encoded by BN112_0880.
- H2O + D-fructofuranose 1,6-bisphosphate(4-) <=> beta-D-fructofuranose 6-phosphate(2-) + phosphate in the intracellular. D-Fructose-1,6-bisphosphate 1-phosphohydrolase (EC 3.1.3.11), encoded by BN112_1586.
- beta-D-fructofuranose 6-phosphate(2-) <=> D-mannopyranose 6-phosphate(2-) in the intracellular. D-mannose-6-phosphate aldose-ketose-isomerase (EC 5.3.1.8), encoded by BN112_0909.
- alpha-D-mannose 1-phosphate(2-) <=> D-mannopyranose 6-phosphate(2-) in the intracellular. D-mannose 6-phosphate 1,6-phosphomutase (EC 5.4.2.8), encoded by BN112_2557.
- H(+) + D-fructofuranose 1,6-bisphosphate(4-) + ADP <=> ATP + beta-D-fructofuranose 6-phosphate(2-) in the intracellular. ATP:D-fructose-6-phosphate 1-phosphotransferase (EC 2.7.1.11), encoded by BN112_1586.
- H(+) + D-fructofuranose 1,6-bisphosphate(4-) + phosphate <=> diphosphate(3-) + beta-D-fructofuranose 6-phosphate(2-) in the intracellular. diphosphate:D-fructose-6-phosphate 1-phosphotransferase (EC 2.7.1.90), encoded by BN112_1586.

Genes: BN112_2051, BN112_4539, BN112_1586, BN112_0909, BN112_2557, BN112_0880